One subsystem of Path2Models BMID000000142329, a genome-scale metabolic model of Chlamydia trachomatis L2b/8200/07: 4 reactions and 5 genes.
The model assigns no subsystems; reactions are grouped by the KEGG pathway of their KEGG reaction, so a group may be only a fragment of its pathway. Arrows are two-way because the pipeline did not curate directions.

1. octanoyl-[acp]:sulfur sulfurtransferase, EC 2.8.1.8
   2 5'-deoxyadenosine + 2 L-methionine zwitterion + Lipoyl-[acp] <-> 2 S-adenosyl-L-methionine + 2 a sulfur acceptor + octanoyl-[acyl-carrier protein]  (intracellular)
   Genes: L2B8200_00585

2. protein N6-(octanoyl)lysine:sulfur sulfurtransferase, EC 2.8.1.8
   2 5'-deoxyadenosine + 2 L-methionine zwitterion + a [lipoyl-carrier protein] N6-lipoyl-L-lysine <-> 2 S-adenosyl-L-methionine + Protein N6-(octanoyl)lysine + 2 a sulfur acceptor  (intracellular)
   Genes: L2B8200_00585

3. R07771, EC 2.7.7.63
   AMP + a [lipoyl-carrier protein] N6-lipoyl-L-lysine <-> lipoyl-AMP(1-) + apoprotein  (intracellular)
   Genes: L2B8200_00290 or L2B8200_00524

4. ATP:lipoate adenylyltransferase, EC 2.7.7.63
   H(+) + lipoate + ATP <-> diphosphate(3-) + lipoyl-AMP(1-)  (intracellular)
   Genes: L2B8200_00290 or L2B8200_00524 or MetaCyc_GJU4_299_MONOMER or MetaCyc_GJU4_530_MONOMER

Genes: L2B8200_00585, L2B8200_00290, L2B8200_00524, MetaCyc_GJU4_299_MONOMER, MetaCyc_GJU4_530_MONOMER

Subsystem: Lipoic acid metabolism